Nicotinate and nicotinamide metabolism in an organism or community that the file does not name
Subsystem of AAA044D11 (joshamilton/Hamilton_acI_2017), a genome-scale metabolic model of an organism or community that the file does not name. It holds 8 reactions and 6 genes.
The model file names no subsystems; reactions are grouped by the subsystem or pathway that their identifiers have in BiGG, VMH, KEGG or MetaCyc, so a group may be only a fragment of its pathway.

reaction | equation | compartment | EC | gene rule | PMID
rxn00338_c: L-aspartate oxidase | L-Aspartate → Iminoaspartate | cytosol | 1.4.3.16 | AAA044D11_CDS_1313 | -
rxn02988_c: quinolinate synthase | Glycerone-phosphate + Iminoaspartate → Quinolinate | cytosol | 2.5.1.72 | AAA044D11_CDS_2272 | -
rxn02402_c: Nicotinate-nucleotide:pyrophosphate phosphoribosyltransferase | PRPP + Quinolinate → Nicotinate ribonucleotide | cytosol | 2.4.2.19 | AAA044D11_CDS_1314 | -
rxn02155_c: ATP:nicotinamide-nucleotide adenylyltransferase | ATP + Nicotinate ribonucleotide ⇌ Deamido-NAD | cytosol | 2.7.7.1, 2.7.7.18 | AAA044D11_CDS_2000 | -
rxn00138_c: Deamino-NAD+:ammonia ligase (AMP-forming) | Deamido-NAD → NAD | cytosol | 6.3.1.5, 6.3.5.1 | AAA044D11_CDS_1715 | -
rxn00190_c: Deamido-NAD+:L-glutamine amido-ligase (AMP-forming) | Deamido-NAD → NAD | cytosol | 6.3.5.1 | AAA044D11_CDS_1715 | -
rxn01647_c: Nicotinate D-ribonucleoside:orthophosphate ribosyltransferase | Nicotinate D-ribonucleoside ⇌ Niacin + Ribose 1-phosphate | cytosol | 2.4.2.1 | AAA044D11_CDS_2296 | -
rxn01646_c: N-Ribosylnicotinamide:orthophosphate ribosyltransferase | N-Ribosylnicotinamide ⇌ Nicotinamide + Ribose 1-phosphate | cytosol | 2.4.2.1 | AAA044D11_CDS_2296 | -

Genes: AAA044D11_CDS_2272, AAA044D11_CDS_2000, AAA044D11_CDS_1715, AAA044D11_CDS_1313, AAA044D11_CDS_2296, AAA044D11_CDS_1314